Pathway: Metabolic pathways - Flavobacterium cyclinae (part 4 of 5)
KEGG pathway fcc01100
Organism: Flavobacterium cyclinae (Prokaryotes > Bacteria > Bacteroidota > Flavobacterium)
The steps and any description are KEGG's general ones. This genome's genes are matched to them by orthology.

Further reactions:
Acetate <=> Acetyl-CoA. ATP + Acetate + CoA <=> AMP + Diphosphate + Acetyl-CoA (R00235, EC 6.2.1.1). Catalysed by acetyl-CoA synthetase: acs (LOS86_07825).
5,10-Methylenetetrahydrofolate <=> 5-Methyltetrahydrofolate. 5-Methyltetrahydrofolate + NAD+ <=> 5,10-Methylenetetrahydrofolate + NADH + H+ (R07168, EC 1.5.1.54). Catalysed by methylenetetrahydrofolate reductase (NADH): metF (LOS86_12150).
2-Oxo-3-hydroxy-4-phosphobutanoate <=> O-Phospho-4-hydroxy-L-threonine. O-Phospho-4-hydroxy-L-threonine + 2-Oxoglutarate <=> 2-Oxo-3-hydroxy-4-phosphobutanoate + L-Glutamate (R05085, EC 2.6.1.52). Catalysed by phosphoserine aminotransferase: serC.
3-Amino-2-oxopropyl phosphate <=> Pyridoxine phosphate. 3-Amino-2-oxopropyl phosphate + 1-Deoxy-D-xylulose 5-phosphate <=> Pyridoxine phosphate + Orthophosphate + 2 H2O (R05838, EC 2.6.99.2). Catalysed by pyridoxine 5-phosphate synthase: LOS86_02205.
Pyridoxine phosphate <=> Pyridoxal phosphate. Pyridoxine phosphate + Oxygen <=> Hydrogen peroxide + Pyridoxal phosphate (R00278, EC 1.4.3.5). Catalysed by pyridoxamine 5'-phosphate oxidase: pdxH (LOS86_08235).
IMP <=> Inosine. IMP + H2O <=> Inosine + Orthophosphate (R01126, EC 3.1.3.5). Catalysed by 5'-nucleotidase: LOS86_09250; 5'/3'-nucleotidase: surE.
AMP <=> Adenosine. AMP + H2O <=> Adenosine + Orthophosphate (R00183, EC 3.1.3.5). Catalysed by 5'-nucleotidase: LOS86_09250; 5'/3'-nucleotidase: surE.
Inosine <=> Hypoxanthine. Inosine + Orthophosphate <=> Hypoxanthine + alpha-D-Ribose 1-phosphate (R01863, EC 2.4.2.1). Catalysed by purine-nucleoside phosphorylase: LOS86_03675.
Thiamin monophosphate <=> Thiamine. Thiamin monophosphate + H2O <=> Thiamine + Orthophosphate (R02135, EC 3.1.3.100). Catalysed by ribosome biogenesis GTPase / thiamine phosphate phosphatase: rsgA (LOS86_12120).
Thiamine <=> Thiamin diphosphate. ATP + Thiamine <=> AMP + Thiamin diphosphate (R00619, EC 2.7.6.2). Catalysed by thiamine pyrophosphokinase: LOS86_04975.
5-N-Acetyl-7-N-(D-alanyl)-legionaminic acid <=> CMP-5-N-acetyl-7-N-(D-alanyl)-legionaminic acid. 5-N-Acetyl-7-N-(D-alanyl)-legionaminic acid + CTP <=> CMP-5-N-acetyl-7-N-(D-alanyl)-legionaminic acid + Diphosphate (R12562, EC 2.7.7.-). Catalysed by 5-N-acetyl-7-N-(D-alanyl)-legionaminic acid cytidylyltransferase: LOS86_11100.
Maleic acid <=> Fumarate (R01087, EC 5.2.1.1). Catalysed by maleate isomerase: LOS86_07910.
ADP-glucose <=> Amylose. ADP-glucose + Amylose <=> ADP + Amylose (R02421, EC 2.4.1.21). Catalysed by starch synthase: LOS86_01245.
(Gal)1 (GlcNAc)2 (S)1 <=> (Gal)1 (GlcNAc)1 (S)1. G13074 + H2O <=> G01391 + N-Acetyl-D-glucosamine (R07809, EC 3.2.1.52). Catalysed by hexosaminidase: LOS86_12235.
(Gal)1 (GlcNAc)2 (S)2 <=> (Gal)1 (GlcNAc)1 (S)1. G13073 + H2O <=> G01391 + N-Acetyl-D-glucosamine 6-sulfate (R07810, EC 3.2.1.52). Catalysed by hexosaminidase: LOS86_12235.
7,8-Dihydroneopterin 3'-triphosphate <=> 6-Pyruvoyltetrahydropterin. 7,8-Dihydroneopterin 3'-triphosphate <=> 6-Pyruvoyltetrahydropterin + Triphosphate (R04286, EC 4.2.3.12). Catalysed by 6-pyruvoyltetrahydropterin/6-carboxytetrahydropterin synthase: LOS86_10905, LOS86_12850.
L-Serine <=> O-Acetyl-L-serine. L-Serine + Acetyl-CoA <=> O-Acetyl-L-serine + CoA (R00586, EC 2.3.1.30). Catalysed by serine O-acetyltransferase: LOS86_11010.
L-Tyrosine <=> Tyramine. L-Tyrosine <=> Tyramine + CO2 (R00736, EC 4.1.1.25). Catalysed by tyrosine decarboxylase / aspartate 1-decarboxylase: LOS86_13350.
Ammonia <=> L-Glutamine. ATP + L-Glutamate + Ammonia <=> ADP + Orthophosphate + L-Glutamine (R00253, EC 6.3.1.2). Catalysed by glutamine synthetase: LOS86_09615.
(2R)-3-Sulfolactate <=> 3-Sulfopyruvate. (2R)-3-Sulfolactate + NAD+ <=> 3-Sulfopyruvate + NADH + H+ (R07136, EC 1.1.1.37). Catalysed by malate dehydrogenase: mdh.
GTP <=> (8S)-3',8-Cyclo-7,8-dihydroguanosine 5'-triphosphate. GTP + S-Adenosyl-L-methionine + Reduced acceptor <=> (8S)-3',8-Cyclo-7,8-dihydroguanosine 5'-triphosphate + 5'-Deoxyadenosine + L-Methionine + Acceptor (R09394, EC 4.1.99.22). Catalysed by GTP 3',8-cyclase: moaA (LOS86_03205).
Precursor Z <=> Molybdopterin. Precursor Z + 2 Thiocarboxy-[sulfur-carrier protein] <=> Molybdopterin + 2 Sulfur-carrier protein (R09395, EC 2.8.1.12). Catalysed by molybdopterin synthase catalytic subunit: LOS86_03195.
L-Serine <=> Pyruvate. L-Serine <=> Pyruvate + Ammonia (R00220, EC 4.3.1.17, 4.3.1.19). Catalysed by L-serine dehydratase: LOS86_05770; threonine dehydratase: ilvA.
UDP-2-acetamido-2-deoxy-alpha-D-ribo-hex-3-uluronate <=> UDP-2-acetamido-3-amino-2,3-dideoxy-alpha-D-glucuronate. UDP-2-acetamido-2-deoxy-alpha-D-ribo-hex-3-uluronate + L-Glutamate <=> UDP-2-acetamido-3-amino-2,3-dideoxy-alpha-D-glucuronate + 2-Oxoglutarate (R10141, EC 2.6.1.98). Catalysed by UDP-2-acetamido-2-deoxy-ribo-hexuluronate aminotransferase: LOS86_02325.
(S)-Malate <=> Pyruvate + CO2. (S)-Malate + NADP+ <=> Pyruvate + CO2 + NADPH + H+ (R00216, EC 1.1.1.40). Catalysed by malate dehydrogenase (oxaloacetate-decarboxylating)(NADP+): LOS86_02035.
UDP-alpha-D-galactose <=> UDP-glucose. UDP-glucose <=> UDP-alpha-D-galactose (R00291, EC 5.1.3.2). Catalysed by UDP-glucose 4-epimerase: galE (LOS86_02330).
1-Acyl-sn-glycerol 3-phosphate <=> Phosphatidate. Phosphatidate + CoA <=> 1-Acyl-sn-glycerol 3-phosphate + Acyl-CoA (R02241, EC 2.3.1.51). Catalysed by 1-acyl-sn-glycerol-3-phosphate acyltransferase: LOS86_00555, LOS86_00775.
L-Ornithine <=> L-Glutamate 5-semialdehyde. L-Ornithine + 2-Oxoglutarate <=> L-Glutamate 5-semialdehyde + L-Glutamate (R00667, EC 2.6.1.13). Catalysed by ornithine--oxo-acid transaminase: rocD (LOS86_09825).
Canthaxanthin <=> Phoenicoxanthin. Canthaxanthin + 2 Reduced ferredoxin + H+ + Oxygen <=> Phoenicoxanthin + 2 Oxidized ferredoxin + H2O (R07568, EC 1.14.15.24). Catalysed by beta-carotene 3-hydroxylase: LOS86_09715.
Phoenicoxanthin <=> Astaxanthin. Phoenicoxanthin + 2 Reduced ferredoxin + H+ + Oxygen <=> Astaxanthin + 2 Oxidized ferredoxin + H2O (R07572, EC 1.14.15.24). Catalysed by beta-carotene 3-hydroxylase: LOS86_09715.
1,6-Anhydro-N-acetyl-beta-muramate <=> N-Acetylmuramic acid 6-phosphate. ATP + 1,6-Anhydro-N-acetyl-beta-muramate + H2O <=> ADP + N-Acetylmuramic acid 6-phosphate (R12755, EC 2.7.1.170). Catalysed by anhydro-N-acetylmuramic acid kinase: LOS86_11940.
dTDP-4-oxo-6-deoxy-D-glucose <=> dTDP-4-amino-4,6-dideoxy-D-galactose. dTDP-4-amino-4,6-dideoxy-D-galactose + 2-Oxoglutarate <=> dTDP-4-oxo-6-deoxy-D-glucose + L-Glutamate (R04438, EC 2.6.1.59). Catalysed by dTDP-4-amino-4,6-dideoxygalactose transaminase: rffA (LOS86_00370).
Succinate semialdehyde <=> Succinate. Succinate semialdehyde + NAD+ + H2O <=> Succinate + NADH + H+ (R00713, EC 1.2.1.16). Catalysed by succinate-semialdehyde dehydrogenase / glutarate-semialdehyde dehydrogenase: LOS86_01165.
Succinate semialdehyde <=> Succinate. Succinate semialdehyde + NADP+ + H2O <=> Succinate + NADPH + H+ (R00714, EC 1.2.1.16, 1.2.1.79). Catalysed by succinate-semialdehyde dehydrogenase / glutarate-semialdehyde dehydrogenase: LOS86_01165.
alpha-D-Glucose 6-phosphate <=> D-Glucose 1-phosphate. D-Glucose 1-phosphate <=> alpha-D-Glucose 6-phosphate (R00959, EC 5.4.2.2). Catalysed by phosphoglucomutase: LOS86_04405.
L-Arogenate <=> L-Phenylalanine. L-Arogenate <=> L-Phenylalanine + H2O + CO2 (R00691, EC 4.2.1.51). Catalysed by prephenate dehydratase: LOS86_12135.
D-Glucose 1-phosphate <=> D-Glucose 6-phosphate (R08639, EC 5.4.2.2). Catalysed by phosphoglucomutase: LOS86_04405.
UDP-N-acetyl-alpha-D-glucosamine <=> UDP-N-acetyl-D-mannosamine (R00420, EC 5.1.3.14). Catalysed by UDP-N-acetylglucosamine 2-epimerase (non-hydrolysing): wecB (LOS86_11125).
Hexadecanoic acid <=> Palmitoyl-CoA. ATP + Hexadecanoic acid + CoA <=> AMP + Palmitoyl-CoA + Diphosphate (R01280, EC 6.2.1.3). Catalysed by long-chain-fatty-acid---CoA ligase: LOS86_08310.
D-Ribose 5-phosphate <=> 5-Phospho-alpha-D-ribose 1-diphosphate. ATP + D-Ribose 5-phosphate <=> AMP + 5-Phospho-alpha-D-ribose 1-diphosphate (R01049, EC 2.7.6.1). Catalysed by ribose-phosphate pyrophosphokinase: LOS86_13075.
2-Oxoadipate <=> Glutaryl-CoA. 2-Oxoadipate + CoA + NAD+ <=> Glutaryl-CoA + CO2 + NADH + H+ (R01933, EC 1.2.1.-). Catalysed by dihydrolipoyl dehydrogenase: lpdA; 2-oxoglutarate dehydrogenase E2 component (dihydrolipoamide succinyltransferase): odhB, LOS86_10075.
Malonyl-[acyl-carrier protein] + Hexadecanoyl-[acp] <=> 3-Oxostearoyl-[acp]. Hexadecanoyl-[acp] + Malonyl-[acyl-carrier protein] <=> 3-Oxostearoyl-[acp] + Acyl-carrier protein + CO2 (R07762, EC 2.3.1.179). Catalysed by 3-oxoacyl-[acyl-carrier-protein] synthase II: fabF.
3-Oxostearoyl-[acp] <=> (3R)-3-Hydroxyoctadecanoyl-[acyl-carrier protein]. 3-Oxostearoyl-[acp] + NADPH + H+ <=> (3R)-3-Hydroxyoctadecanoyl-[acyl-carrier protein] + NADP+ (R07763, EC 1.1.1.100). Catalysed by 3-oxoacyl-[acyl-carrier protein] reductase: fabG.
(2E)-Octadecenoyl-[acp] <=> Octadecanoyl-[acyl-carrier protein]. (2E)-Octadecenoyl-[acp] + NADH + H+ <=> Octadecanoyl-[acyl-carrier protein] + NAD+ (R07765, EC 1.3.1.9). Catalysed by enoyl-[acyl-carrier protein] reductase II: LOS86_09515.
Links beta-Carotene and Zeaxanthin. beta-Carotene + 4 Reduced ferredoxin + 2 H+ + 2 Oxygen <=> Zeaxanthin + 4 Oxidized ferredoxin + 2 H2O (R09747, EC 1.14.15.24). Catalysed by beta-carotene 3-hydroxylase: LOS86_09715.
Acyl-carrier protein <=> Pantetheine 4'-phosphate. Acyl-carrier protein + H2O <=> Pantetheine 4'-phosphate + Apo-[acyl-carrier protein] (R01623, EC 3.1.4.14). Catalysed by acyl carrier protein phosphodiesterase: LOS86_09315.
Hexadecanoyl-[acp] <=> Hexadecenoyl-[acyl-carrier protein]. Hexadecanoyl-[acp] + 2 Reduced ferredoxin + Oxygen + 2 H+ <=> Hexadecenoyl-[acyl-carrier protein] + 2 Oxidized ferredoxin + 2 H2O (R08161, EC 1.14.19.2). Catalysed by acyl-[acyl-carrier protein] desaturase: LOS86_00770.
Acetoacetyl-CoA <=> Acetoacetate. Succinyl-CoA + Acetoacetate <=> Succinate + Acetoacetyl-CoA (R00410, EC 2.8.3.5). Catalysed by 3-oxoacid CoA-transferase subunit A: LOS86_00610; 3-oxoacid CoA-transferase subunit B: LOS86_00615.
Acetoacetyl-CoA <=> (S)-3-Hydroxybutanoyl-CoA. (S)-3-Hydroxybutanoyl-CoA + NADP+ <=> Acetoacetyl-CoA + NADPH + H+ (R01976, EC 1.1.1.157). Catalysed by 3-hydroxybutyryl-CoA dehydrogenase: LOS86_09145.
Crotonoyl-CoA <=> Butanoyl-CoA. Butanoyl-CoA + NAD+ <=> Crotonoyl-CoA + NADH + H+ (R01171, EC 1.3.1.44). Catalysed by enoyl-[acyl-carrier protein] reductase / trans-2-enoyl-CoA reductase (NAD+): LOS86_09205.
Propanoyl-CoA <=> 2-Methylacetoacetyl-CoA. Propanoyl-CoA + Acetyl-CoA <=> CoA + 2-Methylacetoacetyl-CoA (R00927, EC 2.3.1.16). Catalysed by acetyl-CoA acyltransferase: LOS86_08325.
L-Glutamate <=> L-Glutamine. L-Glutamine + H2O <=> L-Glutamate + Ammonia (R00256, EC 3.5.1.2, 6.3.5.5). Catalysed by glutaminase: LOS86_10560; carbamoyl-phosphate synthase large subunit: carB; carbamoyl-phosphate synthase small subunit: carA.
2-Oxoglutaramate <=> 2-Oxoglutarate. 2-Oxoglutaramate + H2O <=> 2-Oxoglutarate + Ammonia (R00269, EC 3.5.1.3). Catalysed by omega-amidase: LOS86_13145.
L-Glutamate <=> D-Glutamate (R00260, EC 5.1.1.3). Catalysed by glutamate racemase: murI (LOS86_02165).
L-Glutamate <=> (S)-1-Pyrroline-5-carboxylate. (S)-1-Pyrroline-5-carboxylate + NAD+ + 2 H2O <=> L-Glutamate + NADH + H+ (R00707, EC 1.2.1.88). Catalysed by 1-pyrroline-5-carboxylate dehydrogenase: pruA.
(4R)-4-Hydroxy-2-oxoglutarate <=> L-erythro-4-Hydroxyglutamate. L-erythro-4-Hydroxyglutamate + 2-Oxoglutarate <=> (4R)-4-Hydroxy-2-oxoglutarate + L-Glutamate (R05052, EC 2.6.1.1). Catalysed by aspartate aminotransferase: LOS86_02375, LOS86_10185.
L-erythro-4-Hydroxyglutamate <=> L-1-Pyrroline-3-hydroxy-5-carboxylate. L-1-Pyrroline-3-hydroxy-5-carboxylate + NAD+ + 2 H2O <=> L-erythro-4-Hydroxyglutamate + NADH + H+ (R04444, EC 1.2.1.88). Catalysed by 1-pyrroline-5-carboxylate dehydrogenase: pruA.
L-erythro-4-Hydroxyglutamate <=> L-1-Pyrroline-3-hydroxy-5-carboxylate. L-1-Pyrroline-3-hydroxy-5-carboxylate + NADP+ + 2 H2O <=> L-erythro-4-Hydroxyglutamate + NADPH + H+ (R04445, EC 1.2.1.88). Catalysed by 1-pyrroline-5-carboxylate dehydrogenase: pruA.
L-erythro-4-Hydroxyglutamate <=> L-4-Hydroxyglutamate semialdehyde. L-erythro-4-Hydroxyglutamate + NADH + H+ <=> L-4-Hydroxyglutamate semialdehyde + NAD+ + H2O (R05051, EC 1.2.1.88). Catalysed by 1-pyrroline-5-carboxylate dehydrogenase: pruA.
Glycine <=> L-2-Amino-3-oxobutanoic acid. Acetyl-CoA + Glycine <=> CoA + L-2-Amino-3-oxobutanoic acid (R00371, EC 2.3.1.29). Catalysed by glycine C-acetyltransferase: LOS86_05125, kbl (LOS86_13200).
Glycine <=> L-Threonine. L-Threonine <=> Glycine + Acetaldehyde (R00751, EC 4.1.2.48). Catalysed by threonine aldolase: LOS86_06250.
alpha-Aminopropiononitrile <=> Alanine. alpha-Aminopropiononitrile + 2 H2O <=> Alanine + Ammonia (R03542, EC 3.5.5.1). Catalysed by nitrilase: LOS86_07890.
gamma-Amino-gamma-cyanobutanoate <=> Glutamate. gamma-Amino-gamma-cyanobutanoate + 2 H2O <=> Glutamate + Ammonia (R01887, EC 3.5.5.1). Catalysed by nitrilase: LOS86_07890.
Acetate <=> Acetyl adenylate. ATP + Acetate <=> Diphosphate + Acetyl adenylate (R00316, EC 6.2.1.1). Catalysed by acetyl-CoA synthetase: acs.
Acetyl adenylate <=> Acetyl-CoA. Acetyl adenylate + CoA <=> AMP + Acetyl-CoA (R00236, EC 6.2.1.1). Catalysed by acetyl-CoA synthetase: acs.
Acetaldehyde <=> Acetate. Acetaldehyde + NADP+ + H2O <=> Acetate + NADPH + H+ (R00711, EC 1.2.1.-). Catalysed by aldehyde dehydrogenase: LOS86_06015.
alpha-D-Ribose 1,2-cyclic phosphate 5-phosphate <=> D-Ribose 1,5-bisphosphate. alpha-D-Ribose 1,2-cyclic phosphate 5-phosphate + H2O <=> D-Ribose 1,5-bisphosphate (R10205, EC 3.1.4.55). Catalysed by phosphoribosyl 1,2-cyclic phosphate phosphodiesterase: LOS86_05405.
Pyruvate <=> Acetyl-CoA. Pyruvate + CoA + NAD+ <=> Acetyl-CoA + CO2 + NADH + H+ (R00209, EC 1.2.1.104). Catalysed by pyruvate dehydrogenase E1 component subunit alpha: pdhA (LOS86_11870); pyruvate dehydrogenase E1 component subunit beta: LOS86_12255; dihydrolipoyl dehydrogenase: lpdA; pyruvate dehydrogenase E2 component (dihydrolipoyllysine-residue acetyltransferase): LOS86_11865.
Pyruvate <=> L-Cysteine. L-Cysteine + H2O <=> Hydrogen sulfide + Pyruvate + Ammonia (R00782, EC 4.4.1.13). Catalysed by cysteine-S-conjugate beta-lyase: LOS86_13400.
L-Cystine <=> Thiocysteine. L-Cystine + H2O <=> Pyruvate + Ammonia + Thiocysteine (R02408, EC 4.4.1.13). Catalysed by cysteine-S-conjugate beta-lyase: LOS86_13400.
L-Cysteate <=> 3-Sulfopyruvate. L-Cysteate + 2-Oxoglutarate <=> 3-Sulfopyruvate + L-Glutamate (R02433, EC 2.6.1.1). Catalysed by aspartate aminotransferase: LOS86_02375, LOS86_10185.
D-Alanine <=> D-Alanyl-D-alanine. ATP + 2 D-Alanine <=> ADP + Orthophosphate + D-Alanyl-D-alanine (R01150, EC 6.3.2.4). Catalysed by D-alanine-D-alanine ligase: LOS86_05245.
3-Sulfinylpyruvate <=> 3-Sulfino-L-alanine. 3-Sulfino-L-alanine + 2-Oxoglutarate <=> 3-Sulfinylpyruvate + L-Glutamate (R02619, EC 2.6.1.1). Catalysed by aspartate aminotransferase: LOS86_02375, LOS86_10185.
L-Cysteine + [Enzyme]-cysteine <=> [Enzyme]-S-sulfanylcysteine. [Enzyme]-cysteine + L-Cysteine <=> [Enzyme]-S-sulfanylcysteine + L-Alanine (R07460, EC 2.8.1.7). Catalysed by cysteine desulfurase: LOS86_05180.
Mercaptopyruvate <=> L-Cysteine. L-Cysteine + 2-Oxoglutarate <=> Mercaptopyruvate + Glutamate (R00896, EC 2.6.1.1). Catalysed by aspartate aminotransferase: LOS86_02375, LOS86_10185.
Methylglyoxal <=> Hydroxyacetone. Methylglyoxal + NADPH + H+ <=> Hydroxyacetone + NADP+ (R02528, EC 1.1.1.-). Catalysed by NADP-dependent alcohol dehydrogenase: LOS86_13450.
Phosphoenolpyruvate <=> Pyruvate. Nucleoside triphosphate + Pyruvate <=> NDP + Phosphoenolpyruvate (R02320, EC 2.7.1.40). Catalysed by pyruvate kinase: pyk.
Oxaloacetate <=> L-Aspartate. L-Aspartate + H2O + Oxygen <=> Oxaloacetate + Ammonia + Hydrogen peroxide (R00357, EC 1.4.3.16). Catalysed by L-aspartate oxidase: nadB.
2-Oxoglutarate <=> Succinyl-CoA. 2-Oxoglutarate + CoA + NAD+ <=> Succinyl-CoA + CO2 + NADH + H+ (R08549, EC 1.2.1.105). Catalysed by 2-oxoglutarate dehydrogenase E1 component: LOS86_01345; dihydrolipoyl dehydrogenase: lpdA; 2-oxoglutarate dehydrogenase E2 component (dihydrolipoamide succinyltransferase): odhB, LOS86_10075.
D-Glutamate <=> D-Glutamine. D-Glutamine + H2O <=> D-Glutamate + Ammonia (R01579, EC 3.5.1.2). Catalysed by glutaminase: LOS86_10560.
Phenylpyruvate <=> 2-Hydroxyphenylacetate. Phenylpyruvate + Oxygen <=> 2-Hydroxyphenylacetate + CO2 (R01372, EC 1.13.11.27). Catalysed by 4-hydroxyphenylpyruvate dioxygenase: hppD.
2,5-Dihydroxybenzoate <=> Maleylpyruvate. 2,5-Dihydroxybenzoate + Oxygen <=> Maleylpyruvate (R02656, EC 1.13.11.4). Catalysed by gentisate 1,2-dioxygenase: LOS86_07900.
L-Phenylalanine <=> 2-Phenylacetamide. L-Phenylalanine + Oxygen <=> 2-Phenylacetamide + CO2 (R00698, EC 1.11.1.21). Catalysed by catalase-peroxidase: katG (LOS86_06600).
L-Phenylalanine <=> L-Tyrosine. Tetrahydrobiopterin + L-Phenylalanine + Oxygen <=> Dihydrobiopterin + L-Tyrosine + H2O (R01795, EC 1.14.16.1). Catalysed by phenylalanine-4-hydroxylase: LOS86_03395.
4-Coumaryl alcohol <=> p-Hydroxyphenyl lignin (R04007, EC 1.11.1.21). Catalysed by catalase-peroxidase: katG.
Coniferyl alcohol <=> Guaiacyl lignin (R02596, EC 1.11.1.21). Catalysed by catalase-peroxidase: katG.
Sinapyl alcohol <=> Syringyl lignin (R03919, EC 1.11.1.21). Catalysed by catalase-peroxidase: katG.
Itaconate <=> Itaconyl-CoA. ATP + Itaconate + CoA <=> ADP + Orthophosphate + Itaconyl-CoA (R02404, EC 6.2.1.5). Catalysed by succinyl-CoA synthetase alpha subunit: sucD; succinyl-CoA synthetase beta subunit: sucC.
Glycerone phosphate <=> Methylglyoxal. Glycerone phosphate <=> Methylglyoxal + Orthophosphate (R01016, EC 4.2.3.3). Catalysed by methylglyoxal synthase: LOS86_06425.
GTP <=> Guanosine 3'-diphosphate 5'-triphosphate. ATP + GTP <=> AMP + Guanosine 3'-diphosphate 5'-triphosphate (R00429, EC 2.7.6.5). Catalysed by GTP diphosphokinase / guanosine-3',5'-bis(diphosphate) 3'-diphosphatase: LOS86_10360.
Guanosine 3'-diphosphate 5'-triphosphate <=> Guanosine 3',5'-bis(diphosphate). Guanosine 3'-diphosphate 5'-triphosphate + H2O <=> Guanosine 3',5'-bis(diphosphate) + Orthophosphate (R03409, EC 3.6.1.11, 3.6.1.40). Catalysed by exopolyphosphatase / guanosine-5'-triphosphate,3'-diphosphate pyrophosphatase: LOS86_08210.
Guanosine 3',5'-bis(diphosphate) <=> GDP. Guanosine 3',5'-bis(diphosphate) + H2O <=> GDP + Diphosphate (R00336, EC 3.1.7.2). Catalysed by GTP diphosphokinase / guanosine-3',5'-bis(diphosphate) 3'-diphosphatase: LOS86_10360.
GDP <=> GTP. GTP + Pyruvate <=> GDP + Phosphoenolpyruvate (R00430, EC 2.7.1.40). Catalysed by pyruvate kinase: pyk.
GTP <=> 3',5'-Cyclic GMP. GTP <=> 3',5'-Cyclic GMP + Diphosphate (R00434, EC 4.6.1.1). Catalysed by adenylate cyclase: LOS86_13285.
Guanine <=> GMP. GMP + Diphosphate <=> Guanine + 5-Phospho-alpha-D-ribose 1-diphosphate (R01229, EC 2.4.2.8). Catalysed by hypoxanthine phosphoribosyltransferase: hpt (LOS86_11735).
Xanthine <=> Xanthosine 5'-phosphate. Xanthosine 5'-phosphate + Diphosphate <=> Xanthine + 5-Phospho-alpha-D-ribose 1-diphosphate (R02142, EC 2.4.2.8). Catalysed by hypoxanthine phosphoribosyltransferase: hpt.
Xanthosine 5'-phosphate <=> Xanthosine. Xanthosine 5'-phosphate + H2O <=> Xanthosine + Orthophosphate (R02719, EC 3.1.3.5). Catalysed by 5'-nucleotidase: LOS86_09250; 5'/3'-nucleotidase: surE.
Xanthosine <=> Xanthine. Xanthosine + Orthophosphate <=> Xanthine + alpha-D-Ribose 1-phosphate (R02297, EC 2.4.2.1). Catalysed by purine-nucleoside phosphorylase: LOS86_03675.
dGTP <=> dGMP. dGTP + H2O <=> dGMP + Diphosphate (R01855, EC 3.6.1.-). Catalysed by XTP/dITP diphosphohydrolase: LOS86_05120.
dGTP <=> Deoxyguanosine. dGTP + H2O <=> Deoxyguanosine + Triphosphate (R01856, EC 3.1.5.1). Catalysed by dGTPase: dgt (LOS86_12745).
Deoxyguanosine <=> dGMP. dGMP + H2O <=> Deoxyguanosine + Orthophosphate (R01968, EC 3.1.3.5). Catalysed by 5'-nucleotidase: LOS86_09250; 5'/3'-nucleotidase: surE.
Deoxyguanosine <=> Guanine. Deoxyguanosine + Orthophosphate <=> Guanine + 2-Deoxy-D-ribose 1-phosphate (R01969, EC 2.4.2.1). Catalysed by purine-nucleoside phosphorylase: LOS86_03675.
GTP <=> dGTP. GTP + Formate <=> dGTP + CO2 + H2O (R11633, EC 1.1.98.6). Catalysed by ribonucleoside-triphosphate reductase (formate): LOS86_03365.
Dihydrofolate <=> Folate. Dihydrofolate + NAD+ <=> Folate + NADH + H+ (R02235, EC 1.5.1.3). Catalysed by dihydrofolate reductase: LOS86_12300.
Folate <=> Tetrahydrofolate. Tetrahydrofolate + 2 NAD+ <=> Folate + 2 NADH + 2 H+ (R00937, EC 1.5.1.3). Catalysed by dihydrofolate reductase: LOS86_12300.
Folinic acid <=> 5,10-Methenyltetrahydrofolate. ATP + Folinic acid + H+ <=> ADP + Orthophosphate + 5,10-Methenyltetrahydrofolate (R02301, EC 6.3.3.2). Catalysed by 5-formyltetrahydrofolate cyclo-ligase: LOS86_13355.
Tetrahydrofolate <=> 10-Formyltetrahydrofolate. L-Methionyl-tRNA + 10-Formyltetrahydrofolate <=> Tetrahydrofolate + N-Formylmethionyl-tRNA (R03940, EC 2.1.2.9). Catalysed by methionyl-tRNA formyltransferase: fmt (LOS86_04270).
Tetrahydrofolate <=> 5,10-Methenyltetrahydrofolate. 5'-Phosphoribosylglycinamide + 5,10-Methenyltetrahydrofolate + H2O <=> 5'-Phosphoribosyl-N-formylglycinamide + Tetrahydrofolate (R04326, EC 2.1.2.2). Catalysed by phosphoribosylglycinamide formyltransferase 1: LOS86_13250.
Folate <=> Tetrahydrofolate. Tetrahydrofolate + 2 NADP+ <=> Folate + 2 NADPH + 2 H+ (R00940, EC 1.5.1.3). Catalysed by dihydrofolate reductase: LOS86_12300.
Dihydrofolate <=> Folate. Dihydrofolate + NADP+ <=> Folate + NADPH + H+ (R02236, EC 1.5.1.3). Catalysed by dihydrofolate reductase: LOS86_12300.
L-Methionine <=> Methanethiol. O-Acetyl-L-homoserine + Methanethiol <=> L-Methionine + Acetate (R00651, EC 2.5.1.49). Catalysed by O-acetylhomoserine (thiol)-lyase: LOS86_12180.
Adenosine <=> Adenine. Adenosine + Orthophosphate <=> Adenine + alpha-D-Ribose 1-phosphate (R01561, EC 2.4.2.1). Catalysed by purine-nucleoside phosphorylase: LOS86_03675.
AMP <=> Adenine. AMP + Diphosphate <=> Adenine + 5-Phospho-alpha-D-ribose 1-diphosphate (R00190, EC 2.4.2.7). Catalysed by adenine phosphoribosyltransferase: LOS86_08335.
ATP <=> 3',5'-Cyclic AMP. ATP <=> 3',5'-Cyclic AMP + Diphosphate (R00089, EC 4.6.1.1). Catalysed by adenylate cyclase: LOS86_13285.
dATP <=> dADP. dATP + Pyruvate <=> dADP + Phosphoenolpyruvate (R01138, EC 2.7.1.40). Catalysed by pyruvate kinase: pyk.
dADP <=> dAMP. ATP + dAMP <=> ADP + dADP (R01547, EC 2.7.4.3). Catalysed by adenylate kinase: LOS86_11730.
dAMP <=> Deoxyadenosine. dAMP + H2O <=> Deoxyadenosine + Orthophosphate (R02088, EC 3.1.3.5). Catalysed by 5'-nucleotidase: LOS86_09250; 5'/3'-nucleotidase: surE.
Deoxyadenosine <=> Adenine. Deoxyadenosine + Orthophosphate <=> Adenine + 2-Deoxy-D-ribose 1-phosphate (R02557, EC 2.4.2.1). Catalysed by purine-nucleoside phosphorylase: LOS86_03675.
dAMP <=> Deoxyadenosine. ATP + Deoxyadenosine <=> ADP + dAMP (R02089, EC 2.7.1.76). Catalysed by deoxyadenosine/deoxycytidine kinase: LOS86_12210.
ATP <=> dATP. ATP + Formate <=> dATP + CO2 + H2O (R11634, EC 1.1.98.6). Catalysed by ribonucleoside-triphosphate reductase (formate): LOS86_03365.
L-Methionine <=> Methanethiol. L-Methionine + H2O <=> Methanethiol + Ammonia + 2-Oxobutanoate (R00654, EC 4.4.1.11). Catalysed by methionine-gamma-lyase: LOS86_05675.
L-Methionine <=> L-Methionine S-oxide. L-Methionine + Thioredoxin disulfide + H2O <=> L-Methionine S-oxide + Thioredoxin (R02025, EC 1.8.4.14). Catalysed by L-methionine (R)-S-oxide reductase: LOS86_02785.
Cob(I)yrinate a,c diamide <=> Adenosyl cobyrinate a,c diamide. Cob(I)yrinate a,c diamide + ATP <=> Adenosyl cobyrinate a,c diamide + Triphosphate (R05220, EC 2.5.1.17). Catalysed by cob(I)alamin adenosyltransferase: LOS86_08850.
1-(5'-Phosphoribosyl)-5-amino-4-imidazolecarboxamide <=> 5-Amino-4-imidazolecarboxyamide. 1-(5'-Phosphoribosyl)-5-amino-4-imidazolecarboxamide + Diphosphate <=> 5-Amino-4-imidazolecarboxyamide + 5-Phospho-alpha-D-ribose 1-diphosphate (R04378, EC 2.4.2.7). Catalysed by adenine phosphoribosyltransferase: LOS86_08335.
Hypoxanthine <=> Deoxyinosine. Deoxyinosine + Orthophosphate <=> Hypoxanthine + 2-Deoxy-D-ribose 1-phosphate (R02748, EC 2.4.2.1). Catalysed by purine-nucleoside phosphorylase: LOS86_03675.
IMP <=> Hypoxanthine. IMP + Diphosphate <=> Hypoxanthine + 5-Phospho-alpha-D-ribose 1-diphosphate (R01132, EC 2.4.2.8). Catalysed by hypoxanthine phosphoribosyltransferase: hpt.
Dimethylallyl diphosphate <=> tRNA containing 6-isopentenyladenosine. Dimethylallyl diphosphate + tRNA adenine <=> Diphosphate + tRNA containing 6-isopentenyladenosine (R01122, EC 2.5.1.75). Catalysed by tRNA dimethylallyltransferase: miaA (LOS86_09170).
3-Methyl-2-oxobutanoic acid <=> L-Valine. L-Valine + H2O + NAD+ <=> 3-Methyl-2-oxobutanoic acid + Ammonia + NADH + H+ (R01434, EC 1.4.1.9). Catalysed by leucine dehydrogenase: LOS86_08555.
3-Methyl-2-oxobutanoic acid <=> [Dihydrolipoyllysine-residue (2-methylpropanoyl)transferase] S-(2-methylpropanoyl)dihydrolipoyllysine. 3-Methyl-2-oxobutanoic acid + Enzyme N6-(lipoyl)lysine <=> [Dihydrolipoyllysine-residue (2-methylpropanoyl)transferase] S-(2-methylpropanoyl)dihydrolipoyllysine + CO2 (R01701, EC 1.2.4.4). Catalysed by 2-oxoisovalerate dehydrogenase E1 component: LOS86_07990.
2-Oxobutanoate <=> 2-(alpha-Hydroxypropyl)thiamine diphosphate. 2-Oxobutanoate + Thiamin diphosphate <=> 2-(alpha-Hydroxypropyl)thiamine diphosphate + CO2 (R10996, EC 1.2.4.4). Catalysed by 2-oxoisovalerate dehydrogenase E1 component: LOS86_07990.
2-(alpha-Hydroxypropyl)thiamine diphosphate <=> Enzyme N6-(S-propyldihydrolipoyl)lysine. 2-(alpha-Hydroxypropyl)thiamine diphosphate + Enzyme N6-(lipoyl)lysine <=> Enzyme N6-(S-propyldihydrolipoyl)lysine + Thiamin diphosphate (R10997, EC 1.2.4.4). Catalysed by 2-oxoisovalerate dehydrogenase E1 component: LOS86_07990.
(S)-3-Methyl-2-oxopentanoic acid <=> L-Isoleucine. L-Isoleucine + NAD+ + H2O <=> (S)-3-Methyl-2-oxopentanoic acid + Ammonia + NADH + H+ (R02196, EC 1.4.1.9). Catalysed by leucine dehydrogenase: LOS86_08555.
(S)-3-Methyl-2-oxopentanoic acid <=> [Dihydrolipoyllysine-residue (2-methylpropanoyl)transferase] S-(2-methylbutanoyl)dihydrolipoyllysine. (S)-3-Methyl-2-oxopentanoic acid + Enzyme N6-(lipoyl)lysine <=> [Dihydrolipoyllysine-residue (2-methylpropanoyl)transferase] S-(2-methylbutanoyl)dihydrolipoyllysine + CO2 (R04225, EC 1.2.4.4). Catalysed by 2-oxoisovalerate dehydrogenase E1 component: LOS86_07990.
D-Fructose 1-phosphate <=> Glycerone phosphate. D-Fructose 1-phosphate <=> Glycerone phosphate + D-Glyceraldehyde (R02568, EC 4.1.2.13). Catalysed by fructose-bisphosphate aldolase, class II: fbaA.
alpha-D-Glucose <=> Dextrin. Dextrin + H2O <=> D-Glucose + Dextrin (R01791, EC 3.2.1.3). Catalysed by glucan 1,4-alpha-glucosidase: LOS86_12580.
CTP <=> CMP. CTP + H2O <=> CMP + Diphosphate (R00515, EC 3.6.1.-). Catalysed by nucleoside triphosphate pyrophosphatase: LOS86_05990.
CMP <=> Cytidine. CMP + H2O <=> Cytidine + Orthophosphate (R00511, EC 3.1.3.5). Catalysed by 5'-nucleotidase: LOS86_09250; 5'/3'-nucleotidase: surE.
Cytidine <=> Uridine. Cytidine + H2O <=> Uridine + Ammonia (R01878, EC 3.5.4.5). Catalysed by cytidine deaminase: cdd (LOS86_11875).
CMP <=> Cytidine. ATP + Cytidine <=> ADP + CMP (R00513, EC 2.7.1.48). Catalysed by uridine kinase: udk (LOS86_03855).
CMP <=> Cytidine. UTP + Cytidine <=> UDP + CMP (R00516). Catalysed by uridine kinase: udk.
CMP <=> Cytidine. GTP + Cytidine <=> GDP + CMP (R00517, EC 2.7.1.48). Catalysed by uridine kinase: udk.
CMP <=> Cytidine. dATP + Cytidine <=> dADP + CMP (R01548). Catalysed by uridine kinase: udk.
CMP <=> Cytidine. dGTP + Cytidine <=> dGDP + CMP (R02091). Catalysed by uridine kinase: udk.
CMP <=> Cytidine. dCTP + Cytidine <=> dCDP + CMP (R02371). Catalysed by uridine kinase: udk.
CMP <=> Cytidine. dUTP + Cytidine <=> dUDP + CMP (R02372). Catalysed by uridine kinase: udk.
CDP <=> CMP. ATP + CMP <=> ADP + CDP (R00512, EC 2.7.4.25). Catalysed by CMP/dCMP kinase: cmk (LOS86_05275).
dUMP <=> dCMP. dCMP + H2O <=> dUMP + Ammonia (R01663, EC 3.5.4.12). Catalysed by dCMP deaminase: LOS86_12795.
dUTP <=> UTP. UTP + Formate <=> dUTP + CO2 + H2O (R11635, EC 1.1.98.6). Catalysed by ribonucleoside-triphosphate reductase (formate): LOS86_03365.
CTP <=> dCTP. CTP + Formate <=> dCTP + CO2 + H2O (R11636, EC 1.1.98.6). Catalysed by ribonucleoside-triphosphate reductase (formate): LOS86_03365.
L-Serine <=> Dehydroalanine. L-Serine <=> Dehydroalanine + H2O (R00590, EC 4.3.1.17). Catalysed by L-serine dehydratase: LOS86_05770.
L-Serine <=> L-Cysteine. L-Serine + Hydrogen sulfide <=> L-Cysteine + H2O (R00891, EC 4.2.1.22). Catalysed by cystathionine beta-synthase: LOS86_03510, LOS86_06270.
L-Serine <=> 5,10-Methylenetetrahydromethanopterin. L-Serine + 5,6,7,8-Tetrahydromethanopterin <=> 5,10-Methylenetetrahydromethanopterin + Glycine + H2O (R09099, EC 2.1.2.1). Catalysed by glycine hydroxymethyltransferase: LOS86_09390.
Chitobiose <=> N-Acetyl-D-glucosamine. Chitobiose + H2O <=> 2 N-Acetyl-D-glucosamine (R00022, EC 3.2.1.52). Catalysed by hexosaminidase: LOS86_12235.
Uroporphyrinogen I <=> Coproporphyrinogen I. Uroporphyrinogen I <=> Coproporphyrinogen I + 4 CO2 (R04972, EC 4.1.1.37). Catalysed by uroporphyrinogen decarboxylase: hemE.
Heme <=> Heme O. Heme + H2O + trans,trans-Farnesyl diphosphate <=> Heme O + Diphosphate (R07411, EC 2.5.1.141). Catalysed by heme o synthase: cyoE (LOS86_02080).
Heme O <=> Heme A. Heme O + H2O + 2 Acceptor <=> Heme A + 2 Reduced acceptor (R07412, EC 1.17.99.9). Catalysed by heme a synthase: LOS86_10510.
